# De Novo Triacylglycerol Biosynthesis TG(14:0/22:6(4Z,7Z,10Z,13Z,16Z,19Z)/20:5(5Z,8Z,11Z,14Z,17Z)) (PW169377)

Organism: Rattus norvegicus
Category: Metabolic
Propagated by homology from PW017795

## Description
A triglyceride (TG, triacylglycerol, TAG, or triacylglyceride) is an ester derived from glycerol and three fatty acids. Triglycerides are the main constituents of body fat in humans and other animals, as well as vegetable fat. They are also present in the blood to enable the bidirectional transference of adipose fat and blood glucose from the liver, and are a major component of human skin oils. (Wikipedia) De novo biosynthesis of triglycerides is also known as the phosphatidic acid pathway, and it is mainly associated with the liver and adipose tissue. All membrane-localized enzymes are coloured dark green in the image. First, dihydroxyacetone phosphate (or glycerone phosphate) from glycolysis is used by the cytosolic enzyme glycerol-3-phosphate dehydrogenase [NAD(+)] to synthesize sn-glycerol 3-phosphate. Second, the mitochondrial outer membrane enzyme glycerol-3-phosphate acyltransferase esterifies an acyl-group to the sn-1 position of sn-glycerol 3-phosphate to form 1-acyl-sn-glycerol 3-phosphate (lysophosphatidic acid or LPA). The next three steps are localized to the endoplasmic reticulum membrane. The enzyme 1-acyl-sn-glycerol-3-phosphate acyltransferase converts LPA into phosphatidic acid (1,2-diacyl-sn-glycerol 3-phosphate) by esterifying an acyl-group to the sn-2 position of the glycerol backbone. Next, magnesium-dependent phosphatidate phosphatase catalyzes the conversion of phosphatidic acid into diacylglycerol. Last, the enzyme diacylglycerol O-acyltransferase synthesizes triacylglycerol from diacylglycerol and a fatty acyl-CoA.

## Proteins
Glycerol-3-phosphate dehydrogenase [NAD(+)], cytoplasmic (Gpd1, Q5I0F4)

## Metabolites
Coenzyme A; DG(14:0/22:6(4Z,7Z,10Z,13Z,16Z,19Z)/0:0); Dihydroxyacetone phosphate; Docosahexaenoyl-CoA; Eicosapentaenoyl-CoA; Glycerol 3-phosphate; Hydrogen Ion; LysoPA(14:0/0:0); NAD; NADH; PA(14:0/22:6(4Z,7Z,10Z,13Z,16Z,19Z)); Phosphate; Tetradecanoyl-CoA ; TG(14:0/22:6(4Z,7Z,10Z,13Z,16Z,19Z)/20:5(5Z,8Z,11Z,14Z,17Z)); Water

## Reactions among these elements
1. Dihydroxyacetone phosphate + NADH => Glycerol 3-phosphate + NAD; enzyme: Glycerol-3-phosphate dehydrogenase [NAD(+)], cytoplasmic
2. Tetradecanoyl-CoA  + Glycerol 3-phosphate => Coenzyme A + LysoPA(14:0/0:0); enzyme: Glycerol-3-phosphate acyltransferase (Gpat2), glycerol-3-phosphate acyltransferase
3. LysoPA(14:0/0:0) + Docosahexaenoyl-CoA => Coenzyme A + PA(14:0/22:6(4Z,7Z,10Z,13Z,16Z,19Z)); enzyme: 1-Acyl-sn-glycerol-3-phosphate acyltransferase
4. PA(14:0/22:6(4Z,7Z,10Z,13Z,16Z,19Z)) + Water => DG(14:0/22:6(4Z,7Z,10Z,13Z,16Z,19Z)/0:0) + Phosphate; enzyme: Phosphatidate phosphatase
5. DG(14:0/22:6(4Z,7Z,10Z,13Z,16Z,19Z)/0:0) + Eicosapentaenoyl-CoA => TG(14:0/22:6(4Z,7Z,10Z,13Z,16Z,19Z)/20:5(5Z,8Z,11Z,14Z,17Z)) + Coenzyme A; enzyme: Diacylglycerol O-acyltransferase